# Cardiolipin Biosynthesis CL(i-13:0/i-16:0/a-25:0/a-21:0) (SMP0058281, PW059206)

Organism: Homo sapiens
Category: Disease

## Description
Cardiolipin (CL) is an important component of the inner mitochondrial membrane where it constitutes about 20% of the total lipid composition. It is essential for the optimal function of numerous enzymes that are involved in mitochondrial energy metabolism. (Wikipedia) Cardiolipin biosynthesis occurs mainly in the mitochondria, but there also exists an alternative synthesis route for CDP-diacylglycerol that takes place in the endoplasmic reticulum. This second route may supplement this pathway. All membrane-localized enzymes are coloured dark green in the image. First, dihydroxyacetone phosphate (or glycerone phosphate) from glycolysis is used by the cytosolic enzyme glycerol-3-phosphate dehydrogenase [NAD(+)] to synthesize sn-glycerol 3-phosphate. Second, the mitochondrial outer membrane enzyme glycerol-3-phosphate acyltransferase esterifies an acyl-group to the sn-1 position of sn-glycerol 3-phosphate to form 1-acyl-sn-glycerol 3-phosphate (lysophosphatidic acid or LPA). Third, the enzyme 1-acyl-sn-glycerol-3-phosphate acyltransferase converts LPA into phosphatidic acid (PA or 1,2-diacyl-sn-glycerol 3-phosphate) by esterifying an acyl-group to the sn-2 position of the glycerol backbone. PA is then transferred to the inner mitochondrial membrane to continue cardiolipin synthesis. Fourth, magnesium-dependent phosphatidate cytidylyltransferase catalyzes the conversion of PA into CDP-diacylglycerol. Fifth, CDP-diacylglycerol--glycerol-3-phosphate 3-phosphatidyltransferase synthesizes phosphatidylglycerophosphate (PGP). Sixth, phosphatidylglycerophosphatase and protein-tyrosine phosphatase dephosphorylates PGP to form phosphatidylglycerol (PG). Last, cardiolipin synthase catalyzes the synthesis of cardiolipin by transferring a phosphatidyl group from a second CDP-diacylglycerol to PG. It requires a divalent metal cation cofactor. Newly synthesized cardiolipins undergo remodeling, a process carried out by the enzyme tafazzin. A mutated tafazzin gene disrupts this post-synthetic remodeling and causes Barth syndrome (BTHS), an X-linked human disease (PMID: 16973164). BTHS patients seem to lack acyl specificity and consequently, many potential cardiolipin species can exist (PMID: 16226238).

## Reactions and transport
1. NADH + Dihydroxyacetone phosphate + Hydrogen Ion => NAD + Glycerol 3-phosphate; enzyme: Glycerol-3-phosphate dehydrogenase [NAD(+)], cytoplasmic (GPD1)
2. Isotridecanoyl-CoA + Glycerol 3-phosphate => Coenzyme A + LPA(i-13:0/0:0); enzyme: Glycerol-3-phosphate acyltransferase 1, mitochondrial (GPAM)
3. LPA(i-13:0/0:0) + Isohexadecanoyl-CoA => Coenzyme A + PA(i-13:0/i-16:0); enzyme: 1-acyl-sn-glycerol-3-phosphate acyltransferase epsilon (AGPAT5)
4. PA(i-13:0/i-16:0) + Cytidine triphosphate => CDP-DG(i-13:0/i-16:0) + Pyrophosphate; enzyme: Phosphatidate cytidylyltransferase 2 (CDS2); EC 2.7.7.41
5. CDP-DG(i-13:0/i-16:0) + Glycerol 3-phosphate => Cytidine monophosphate + PGP(i-13:0/i-16:0); enzyme: CDP-diacylglycerol--glycerol-3-phosphate 3-phosphatidyltransferase, mitochondrial (PGS1); EC 2.7.8.5
6. Water + PGP(i-13:0/i-16:0) => PG(i-13:0/i-16:0) + Phosphate; enzyme: Phosphatidylglycerophosphatase and protein-tyrosine phosphatase 1 (PTPMT1)
7. PG(i-13:0/i-16:0) + CDP-DG(a-25:0/a-21:0) => Cytidine monophosphate + CL(i-13:0/i-16:0/a-25:0/a-21:0); enzyme: Cardiolipin synthase (CRLS1)

## Linked pathways
Glycolysis via Dihydroxyacetone phosphate

## Proteins
Phosphatidate cytidylyltransferase 2 (CDS2, O95674); Cardiolipin synthase (CRLS1, Q9UJA2); CDP-diacylglycerol--glycerol-3-phosphate 3-phosphatidyltransferase, mitochondrial (PGS1, Q32NB8); Glycerol-3-phosphate acyltransferase 1, mitochondrial (GPAM, Q9HCL2); Glycerol-3-phosphate dehydrogenase [NAD(+)], cytoplasmic (GPD1, P21695); Phosphatidylglycerophosphatase and protein-tyrosine phosphatase 1 (PTPMT1, Q8WUK0); 1-acyl-sn-glycerol-3-phosphate acyltransferase epsilon (AGPAT5, Q9NUQ2)

## Metabolites
CDP-DG(a-25:0/a-21:0); CDP-DG(i-13:0/i-16:0); CL(i-13:0/i-16:0/a-25:0/a-21:0); Coenzyme A; Cytidine monophosphate; Cytidine triphosphate; Dihydroxyacetone phosphate; Glycerol 3-phosphate; Hydrogen Ion; Isohexadecanoyl-CoA; Isotridecanoyl-CoA; LPA(i-13:0/0:0); NAD; NADH; PA(i-13:0/i-16:0); PG(i-13:0/i-16:0); PGP(i-13:0/i-16:0); Phosphate; Pyrophosphate; Water

## References
PMID 16678169, PMID 21173190, PMID 22409430, PMID 18238778, PMID 16460752, PMID 24549054, PMID 7772607, PMID 14702039, PMID 17974005